AGORA 1.03 Streptococcus peroris ATCC 700780: Peptide metabolism
Organism: Streptococcus peroris ATCC 700780
18 reactions and 2 genes.

1. Hydrolysis of L-alanyl-L-aspartate
   L-alanyl-L-aspartate + Water <=> L-alanine + L-aspartate(1-)  (cytosol)
   Genes: g.3605.peg.922 or g.3605.peg.1242

2. Hydrolysis of L-alanyl-L-glutamine
   L-alanyl-L-glutamine + Water <=> L-alanine + L-glutamine  (cytosol)
   Genes: g.3605.peg.922 or g.3605.peg.1242

3. Hydrolysis of L-alanyl-L-glutamate
   L-alanyl-L-glutamate + Water <=> L-alanine + L-glutamate(1-)  (cytosol)
   Genes: g.3605.peg.922 or g.3605.peg.1242

4. Hydrolysis of L-alanylglycine
   L-alanylglycine + Water <=> L-alanine + Glycine  (cytosol)
   Genes: g.3605.peg.922 or g.3605.peg.1242

5. Hydrolysis of L-alanyl-L-histidine
   L-alanyl-L-histidine + Water <=> L-alanine + L-histidine  (cytosol)
   Genes: g.3605.peg.922 or g.3605.peg.1242

6. Hydrolysis of L-alanyl-L-leucine
   L-alanyl-L-leucine + Water <=> L-alanine + L-leucine  (cytosol)
   Genes: g.3605.peg.922 or g.3605.peg.1242

7. Hydrolysis of L-alanyl-L-threonine
   L-alanyl-L-threonine + Water <=> L-alanine + L-threonine  (cytosol)
   Genes: g.3605.peg.922 or g.3605.peg.1242

8. Hydrolysis of L-methionyl-L-alanine
   Water + L-methionyl-L-alanine <=> L-alanine + L-methionine  (cytosol)
   Genes: g.3605.peg.922 or g.3605.peg.1242

9. Hydrolysis of Glycyl-L-methionine
   Glycyl-L-methionine + Water <=> Glycine + L-methionine  (cytosol)
   Genes: g.3605.peg.922 or g.3605.peg.1242

10. Hydrolysis of Glycyl-L-asparagine
   Glycyl-L-asparagine + Water <=> L-asparagine + Glycine  (cytosol)
   Genes: g.3605.peg.922 or g.3605.peg.1242

11. Hydrolysis of Glycyl-L-aspartate
   Glycyl-L-aspartate + Water <=> L-aspartate(1-) + Glycine  (cytosol)
   Genes: g.3605.peg.922 or g.3605.peg.1242

12. Hydrolysis of Glycyl-L-glutamine
   Glycyl-L-glutamine + Water <=> L-glutamine + Glycine  (cytosol)
   Genes: g.3605.peg.922 or g.3605.peg.1242

13. Hydrolysis of Glycyl-L-glutamate
   Glycyl-L-glutamate + Water <=> L-glutamate(1-) + Glycine  (cytosol)
   Genes: g.3605.peg.922 or g.3605.peg.1242

14. Hydrolysis of Glycylleucine, EC 3.4.11.2
   Glycylleucine + Water <=> Glycine + L-leucine  (cytosol)
   Genes: g.3605.peg.922 or g.3605.peg.1242

15. Hydrolysis of Glycylphenylalanine, EC 3.4.11.2, 3.4.13
   Glycylphenylalanine + Water <=> Glycine + L-phenylalanine  (cytosol)
   Genes: g.3605.peg.922 or g.3605.peg.1242

16. Hydrolysis of Prolylglycine, EC 3.4.13.18
   Glycylproline + Water <=> Glycine + L-proline  (cytosol)
   Genes: g.3605.peg.922 or g.3605.peg.1242

17. Hydrolysis of Glycyl-L-tyrosine
   Glycyl-L-tyrosine + Water <=> Glycine + L-tyrosine  (cytosol)
   Genes: g.3605.peg.922 or g.3605.peg.1242

18. Gly-Cys aminopeptidase
   Gly-Cys + Water => L-cysteine + Glycine  (cytosol)
   Genes: g.3605.peg.922 or g.3605.peg.1242